One subsystem of MGYG000314960.gff (ParkinsonLab/ChickenGIT_modeling), a genome-scale metabolic model of an organism or community that the file does not name: 5 reactions and 1 gene.

1. alpha-D-Glucose 1-phosphate 1,6-phosphomutase, EC 5.4.2.2, 2.7.5.1
   Glucose-1-phosphate <-> D-glucose-6-phosphate  (cytosol)
   Genes: MGYG000314960_13_7391_6063

2. D-Ribose 1,5-phosphomutase, EC 5.4.2.2, 2.7.5.1
   Ribose 1-phosphate <-> ribose-5-phosphate  (cytosol)
   Genes: MGYG000314960_13_7391_6063

3. alpha-D-Hexose 1-phosphate 1,6-phosphomutase, EC 5.4.2.2, 2.7.5.1
   alpha-D-Hexose 1-phosphate <-> alpha-D-Hexose 6-phosphate  (cytosol)
   Genes: MGYG000314960_13_7391_6063

4. alpha-D-glucose 1,6-phosphomutase, EC 5.4.2.2, 2.7.5.1
   Glucose-1-phosphate <-> beta-D-Glucose 6-phosphate  (cytosol)
   Genes: MGYG000314960_13_7391_6063

5. D-Ribose 1,5-phosphomutase, EC 5.4.2.2, 2.7.5.1
   Ribose 1-phosphate <-> alpha-D-Ribose 5-phosphate  (cytosol)
   Genes: MGYG000314960_13_7391_6063

Subsystem: sucrose degradation II (sucrose synthase)